iCN718 strain model 470.1869: Glutathione metabolism
Organism: Acinetobacter baumannii strain 470.1869
5 reactions and 8 genes.

1. Alanyl aminopeptidase (cys-gly), EC 3.4.11.1, 3.4.11.2, 3.4.11.23
   Cys Gly C5H10N2O3S + H2O -> L-Cysteine + Glycine  (cytosol)
   Genes: ABAYE3540 or ABAYE1469 or ABAYE1209

2. Gamma-glutamylcysteine synthetase, EC 6.3.2.2
   ATP C10H12N5O13P3 + L-Cysteine + L-Glutamate <-> ADP C10H12N5O10P2 + Gamma-L-Glutamyl-L-cysteine + H+ + Phosphate  (cytosol)
   Genes: ABAYE0116

3. Glutathione synthetase, EC 6.3.2.3
   ATP C10H12N5O13P3 + Gamma-L-Glutamyl-L-cysteine + Glycine <-> ADP C10H12N5O10P2 + Reduced glutathione + H+ + Phosphate  (cytosol)
   Genes: ABAYE0147

4. Glutathione peridoxase, EC 1.11.1.9
   2 Reduced glutathione + Hydrogen peroxide <-> Oxidized glutathione + 2 H2O  (cytosol)
   Genes: ABAYE2184 or ABAYE3713

5. Glutathione hydralase (periplasmic), EC 3.4.19, 3.4.19.13
   Reduced glutathione + H2O -> Cys Gly C5H10N2O3S + L-Glutamate  (cytosol)
   Genes: ABAYE2905

Genes: ABAYE3540, ABAYE1469, ABAYE1209, ABAYE2184, ABAYE3713, ABAYE2905, ABAYE0116, ABAYE0147